# Metabolic pathways - Leminorella richardii (part 4 of 8)
KEGG pathway lri01100
Organism: Leminorella richardii (Prokaryotes > Bacteria > Enterobacteria > Leminorella)
Projected from a reference pathway through KEGG orthologs, so not all of it need apply to this organism.

Leucine biosynthesis, 2-oxoisovalerate => 2-oxoisocaproate (module M00432, complete in this genome):
2) alpha-Isopropylmalate => (2R,3S)-3-Isopropylmalate. alpha-Isopropylmalate <=> 2-Isopropylmaleate + H2O (R03968, EC 4.2.1.33). Catalysed by 3-isopropylmalate/(R)-2-methylmalate dehydratase large subunit: leuC_1 (NCTC12151_02630), leuC1 (NCTC12151_03421); 3-isopropylmalate/(R)-2-methylmalate dehydratase small subunit: leuD1 (NCTC12151_02631), leuD (NCTC12151_03423). Then: (2R,3S)-3-Isopropylmalate <=> 2-Isopropylmaleate + H2O (R04001, EC 4.2.1.33). Catalysed by 3-isopropylmalate/(R)-2-methylmalate dehydratase large subunit: leuC_1, leuC1; 3-isopropylmalate/(R)-2-methylmalate dehydratase small subunit: leuD1, leuD.
3) (2R,3S)-3-Isopropylmalate <=> 4-Methyl-2-oxopentanoate. (2R,3S)-3-Isopropylmalate + NAD+ <=> (2S)-2-Isopropyl-3-oxosuccinate + NADH + H+ (R04426, EC 1.1.1.85). Catalysed by 3-isopropylmalate dehydrogenase: leuB (NCTC12151_02629). Then: 4-Methyl-2-oxopentanoate + CO2 <=> (2S)-2-Isopropyl-3-oxosuccinate (R01652). Non-enzymatic.

Fatty acid biosynthesis, initiation (module M00082, complete in this genome):
1) Acetyl-CoA <=> Malonyl-CoA. ATP + Acetyl-CoA + HCO3- <=> ADP + Orthophosphate + Malonyl-CoA (R00742, EC 6.4.1.2). Catalysed by acetyl-CoA carboxylase, biotin carboxylase subunit: accC (NCTC12151_02963); acetyl-CoA carboxylase carboxyl transferase subunit alpha: accA (NCTC12151_00731); acetyl-CoA carboxylase carboxyl transferase subunit beta: accD (NCTC12151_02324); acetyl-CoA carboxylase biotin carboxyl carrier protein: accB (NCTC12151_02962).
2) Malonyl-CoA <=> Malonyl-[acyl-carrier protein]. Malonyl-CoA + Acyl-carrier protein <=> CoA + Malonyl-[acyl-carrier protein] (R01626, EC 2.3.1.39). Catalysed by [acyl-carrier-protein] S-malonyltransferase: fabD (NCTC12151_01923).
3) From the substrate of step 1: Acetyl-CoA <=> Acetyl-[acyl-carrier protein]. Reaction R01624. No gene is listed for this step.
4) Acetyl-[acyl-carrier protein] + Malonyl-[acyl-carrier protein] <=> Acetoacetyl-[acp]. Reaction R04355 (fabB, fabF_3, fabF_1, fabF_2), as in step 1 of module M00083.
- Alternative to steps 3-4: Acetyl-CoA + Malonyl-[acyl-carrier protein] <=> Acetoacetyl-[acp]. Acetyl-CoA + Malonyl-[acyl-carrier protein] <=> Acetoacetyl-[acp] + CoA + CO2 (R10707, EC 2.3.1.180). Catalysed by 3-oxoacyl-[acyl-carrier-protein] synthase III: fabH_1 (NCTC12151_00620), fabH_2 (NCTC12151_01924).

Pyruvate oxidation, pyruvate => acetyl-CoA (module M00307, complete in this genome):
1) Pyruvate + Thiamin diphosphate => 2-(alpha-Hydroxyethyl)thiamine diphosphate. Pyruvate + Thiamin diphosphate <=> 2-(alpha-Hydroxyethyl)thiamine diphosphate + CO2 (R00014, EC 1.2.4.1, 2.2.1.6). Catalysed by pyruvate dehydrogenase E1 component: aceE (NCTC12151_02588); acetolactate synthase I/II/III large subunit: ilvB, ilvI, ilvG; acetolactate synthase I/III small subunit: ilvN, ilvH; acetolactate synthase II small subunit: ilvM.
2) 2-(alpha-Hydroxyethyl)thiamine diphosphate + Enzyme N6-(lipoyl)lysine <=> [Dihydrolipoyllysine-residue acetyltransferase] S-acetyldihydrolipoyllysine + Thiamin diphosphate (R03270, EC 1.2.4.1). Catalysed by pyruvate dehydrogenase E1 component: aceE.
3) [Dihydrolipoyllysine-residue acetyltransferase] S-acetyldihydrolipoyllysine => Acetyl-CoA + Enzyme N6-(dihydrolipoyl)lysine. Acetyl-CoA + Enzyme N6-(dihydrolipoyl)lysine <=> CoA + [Dihydrolipoyllysine-residue acetyltransferase] S-acetyldihydrolipoyllysine (R02569, EC 2.3.1.12). Catalysed by pyruvate dehydrogenase E2 component (dihydrolipoyllysine-residue acetyltransferase): aceF (NCTC12151_02587).
- Alternative to steps 1-3: Pyruvate <=> Acetyl-CoA. Pyruvate + CoA + NAD+ <=> Acetyl-CoA + CO2 + NADH + H+ (R00209, EC 1.2.1.104). Catalysed by pyruvate dehydrogenase E1 component: aceE; dihydrolipoyl dehydrogenase: lpdA, pdhD; pyruvate dehydrogenase E2 component (dihydrolipoyllysine-residue acetyltransferase): aceF. Alternatively: 2 Reduced ferredoxin + Acetyl-CoA + CO2 + 2 H+ <=> 2 Oxidized ferredoxin + Pyruvate + CoA (R01196, EC 1.2.7.1). Catalysed by pyruvate-ferredoxin/flavodoxin oxidoreductase: porA (NCTC12151_01729). Alternatively: Pyruvate + CoA + Oxidized flavodoxin <=> Acetyl-CoA + CO2 + Reduced flavodoxin (R10866, EC 1.2.8.1). Catalysed by pyruvate-ferredoxin/flavodoxin oxidoreductase: porA.
4) Enzyme N6-(dihydrolipoyl)lysine <=> Enzyme N6-(lipoyl)lysine. Reaction R07618 (lpdA, pdhD), as in step 6 of module M00009.

Glycogen biosynthesis, glucose-1P => glycogen/starch (module M00854, complete in this genome):
1) D-Glucose 1-phosphate <=> UDP-glucose. UTP + D-Glucose 1-phosphate <=> Diphosphate + UDP-glucose (R00289, EC 2.7.7.9). Catalysed by UTP--glucose-1-phosphate uridylyltransferase: galU (NCTC12151_01468).
2) UDP-glucose <=> Amylose. Reaction R00292. No gene is listed for this step.
3) From the substrate of step 1: D-Glucose 1-phosphate <=> ADP-glucose. ATP + D-Glucose 1-phosphate <=> Diphosphate + ADP-glucose (R00948, EC 2.7.7.27). Catalysed by glucose-1-phosphate adenylyltransferase: glgC (NCTC12151_02116).
4) ADP-glucose <=> Amylose. ADP-glucose + Amylose <=> ADP + Amylose (R02421, EC 2.4.1.21). Catalysed by starch synthase: glgA (NCTC12151_02117).
5) Amylose <=> Starch (R02110, EC 2.4.1.18). Catalysed by 1,4-alpha-glucan branching enzyme: glgB (NCTC12151_02114).

Lipoic acid biosynthesis, plants and bacteria, octanoyl-ACP => dihydrolipoyl-E2/H (module M00881, complete in this genome):
1) Octanoyl-[acp] <=> [Lipoyl-carrier protein E2]-N6-octanoyl-L-lysine. Octanoyl-[acp] + Lipoyl-carrier protein E2 <=> [Lipoyl-carrier protein E2]-N6-octanoyl-L-lysine + Acyl-carrier protein (R12427, EC 2.3.1.181). Catalysed by lipoyl(octanoyl) transferase: lipB (NCTC12151_02253).
2) [Lipoyl-carrier protein E2]-N6-octanoyl-L-lysine <=> Enzyme N6-(dihydrolipoyl)lysine. [Lipoyl-carrier protein E2]-N6-octanoyl-L-lysine + [Fe-S] cluster scaffold protein carrying a [4Fe-4S]2+ cluster + 2 S-Adenosyl-L-methionine + 2 Reduced [2Fe-2S] ferredoxin + 8 H+ <=> Enzyme N6-(dihydrolipoyl)lysine + [Fe-S] cluster scaffold protein + 2 Hydrogen sulfide + 4 Fe2+ + 2 L-Methionine + 2 5'-Deoxyadenosine + 2 Oxidized [2Fe-2S] ferredoxin (R12423, EC 2.8.1.8). Catalysed by lipoyl synthase: lipA (NCTC12151_02254).
3) From the substrate of step 1: Octanoyl-[acp] <=> [Glycine cleavage system H]-N6-octanoyl-L-lysine. Octanoyl-[acp] + Glycine cleavage system H <=> [Glycine cleavage system H]-N6-octanoyl-L-lysine + Acyl-carrier protein (R12428, EC 2.3.1.181). Catalysed by lipoyl(octanoyl) transferase: lipB.
4) [Glycine cleavage system H]-N6-octanoyl-L-lysine <=> Dihydrolipoylprotein. [Glycine cleavage system H]-N6-octanoyl-L-lysine + [Fe-S] cluster scaffold protein carrying a [4Fe-4S]2+ cluster + 2 S-Adenosyl-L-methionine + 2 Reduced [2Fe-2S] ferredoxin + 8 H+ <=> Dihydrolipoylprotein + [Fe-S] cluster scaffold protein + 2 Hydrogen sulfide + 4 Fe2+ + 2 L-Methionine + 2 5'-Deoxyadenosine + 2 Oxidized [2Fe-2S] ferredoxin (R12424, EC 2.8.1.8). Catalysed by lipoyl synthase: lipA.

Thiamine salvage pathway, HMP/HET => TMP (module M00899, complete in this genome):
1) 5-(2-Hydroxyethyl)-4-methylthiazole <=> 4-Methyl-5-(2-phosphooxyethyl)thiazole. ATP + 5-(2-Hydroxyethyl)-4-methylthiazole <=> ADP + 4-Methyl-5-(2-phosphooxyethyl)thiazole (R04448, EC 2.7.1.50). Catalysed by hydroxyethylthiazole kinase: thiM (NCTC12151_00959).
2) New starting compound: 4-Amino-5-hydroxymethyl-2-methylpyrimidine <=> 4-Amino-2-methyl-5-(phosphooxymethyl)pyrimidine. ATP + 4-Amino-5-hydroxymethyl-2-methylpyrimidine <=> ADP + 4-Amino-2-methyl-5-(phosphooxymethyl)pyrimidine (R03471, EC 2.7.1.49). Catalysed by hydroxymethylpyrimidine/phosphomethylpyrimidine kinase: thiD.
3) 4-Amino-2-methyl-5-(phosphooxymethyl)pyrimidine <=> 4-Amino-5-hydroxymethyl-2-methylpyrimidine diphosphate. Reaction R04509 (thiD), as in step 7 of module M00127.
4) 4-Amino-5-hydroxymethyl-2-methylpyrimidine diphosphate + 4-Methyl-5-(2-phosphooxyethyl)thiazole <=> Thiamin monophosphate. 4-Amino-5-hydroxymethyl-2-methylpyrimidine diphosphate + 4-Methyl-5-(2-phosphooxyethyl)thiazole <=> Diphosphate + Thiamin monophosphate (R03223, EC 2.5.1.3). Catalysed by thiamine-phosphate pyrophosphorylase: thiE.

dTDP-D-Fuc4NAc biosynthesis, Glc-1P => dTDP-D-Fuc4NAc (module M01025, complete in this genome):
1) D-Glucose 1-phosphate <=> dTDP-glucose. dTTP + D-Glucose 1-phosphate <=> Diphosphate + dTDP-glucose (R02328, EC 2.7.7.24). Catalysed by glucose-1-phosphate thymidylyltransferase: rmlA2 (NCTC12151_03588).
2) dTDP-glucose <=> dTDP-4-oxo-6-deoxy-D-glucose. dTDP-glucose <=> dTDP-4-oxo-6-deoxy-D-glucose + H2O (R06513, EC 4.2.1.46). Catalysed by dTDP-glucose 4,6-dehydratase: rffG (NCTC12151_03589).
3) dTDP-4-oxo-6-deoxy-D-glucose <=> dTDP-4-amino-4,6-dideoxy-D-galactose. dTDP-4-amino-4,6-dideoxy-D-galactose + 2-Oxoglutarate <=> dTDP-4-oxo-6-deoxy-D-glucose + L-Glutamate (R04438, EC 2.6.1.59). Catalysed by dTDP-4-amino-4,6-dideoxygalactose transaminase: arnB (NCTC12151_03586).
4) dTDP-4-amino-4,6-dideoxy-D-galactose <=> dTDP-4-acetamido-4,6-dideoxy-alpha-D-galactose. Acetyl-CoA + dTDP-4-amino-4,6-dideoxy-D-galactose <=> CoA + dTDP-4-acetamido-4,6-dideoxy-alpha-D-galactose (R10142, EC 2.3.1.210). Catalysed by dTDP-4-amino-4,6-dideoxy-D-galactose acyltransferase: NCTC12151_03587.

Serine biosynthesis, glycerate-3P => serine (module M00020, complete in this genome):
1) 3-Phospho-D-glycerate <=> 3-Phosphonooxypyruvate. 3-Phospho-D-glycerate + NAD+ <=> 3-Phosphonooxypyruvate + NADH + H+ (R01513, EC 1.1.1.95). Catalysed by D-3-phosphoglycerate dehydrogenase / 2-oxoglutarate reductase: serA_1 (NCTC12151_00546), serA_3 (NCTC12151_00797), serA_4 (NCTC12151_00949).
2) 3-Phosphonooxypyruvate <=> O-Phospho-L-serine. O-Phospho-L-serine + 2-Oxoglutarate <=> 3-Phosphonooxypyruvate + L-Glutamate (R04173, EC 2.6.1.52). Catalysed by phosphoserine aminotransferase: serC.
3) O-Phospho-L-serine <=> L-Serine. O-Phospho-L-serine + H2O <=> L-Serine + Orthophosphate (R00582, EC 3.1.3.3). Catalysed by phosphoserine phosphatase: serB (NCTC12151_02718).

Phenylalanine biosynthesis, chorismate => phenylpyruvate => phenylalanine (module M00024, complete in this genome):
1) Chorismate <=> Prephenate (R01715, EC 5.4.99.5). Catalysed by chorismate mutase / prephenate dehydratase: pheA (NCTC12151_00954); chorismate mutase / prephenate dehydrogenase: tyrA (NCTC12151_00923).
2) Prephenate <=> Phenylpyruvate. Prephenate <=> Phenylpyruvate + H2O + CO2 (R01373, EC 4.2.1.51, 4.2.1.91). Catalysed by cyclohexadienyl dehydratase: pheC (NCTC12151_00836); chorismate mutase / prephenate dehydratase: pheA.
3) Phenylpyruvate <=> L-Phenylalanine. L-Phenylalanine + 2-Oxoglutarate <=> Phenylpyruvate + L-Glutamate (R00694, EC 2.6.1.1, 2.6.1.57, 2.6.1.9). Catalysed by aspartate aminotransferase: aspC (NCTC12151_01438); histidinol-phosphate aminotransferase: hisC2, hisC; aromatic-amino-acid transaminase: tyrB (NCTC12151_01602).

Tyrosine biosynthesis, chorismate => HPP => tyrosine (module M00025, complete in this genome):
1) Chorismate <=> Prephenate. Reaction R01715 (pheA, tyrA), as in step 1 of module M00024.
2) Prephenate <=> 3-(4-Hydroxyphenyl)pyruvate. Prephenate + NAD+ <=> 3-(4-Hydroxyphenyl)pyruvate + CO2 + NADH + H+ (R01728, EC 1.3.1.12). Catalysed by chorismate mutase / prephenate dehydrogenase: tyrA.
3) 3-(4-Hydroxyphenyl)pyruvate <=> L-Tyrosine. L-Tyrosine + 2-Oxoglutarate <=> 3-(4-Hydroxyphenyl)pyruvate + L-Glutamate (R00734, EC 2.6.1.1, 2.6.1.57, 2.6.1.9). Catalysed by aspartate aminotransferase: aspC; histidinol-phosphate aminotransferase: hisC2, hisC; aromatic-amino-acid transaminase: tyrB.

Proline biosynthesis, glutamate => proline (module M00015, complete in this genome):
1) L-Glutamate <=> L-Glutamyl 5-phosphate. ATP + L-Glutamate <=> ADP + L-Glutamyl 5-phosphate (R00239, EC 2.7.2.11). Catalysed by glutamate 5-kinase: proB (NCTC12151_02399).
2) L-Glutamyl 5-phosphate <=> L-Glutamate 5-semialdehyde. L-Glutamate 5-semialdehyde + Orthophosphate + NADP+ <=> L-Glutamyl 5-phosphate + NADPH + H+ (R03313, EC 1.2.1.41). Catalysed by glutamate-5-semialdehyde dehydrogenase: proA_4 (NCTC12151_02398).
3) L-Glutamate 5-semialdehyde <=> (S)-1-Pyrroline-5-carboxylate. L-Glutamate 5-semialdehyde <=> (S)-1-Pyrroline-5-carboxylate + H2O (R03314). Non-enzymatic.
4) (S)-1-Pyrroline-5-carboxylate <=> L-Proline. L-Proline + NADP+ <=> (S)-1-Pyrroline-5-carboxylate + NADPH + H+ (R01251, EC 1.5.1.2). Catalysed by pyrroline-5-carboxylate reductase: proC (NCTC12151_00517).

Phosphatidylethanolamine (PE) biosynthesis, PA => PS => PE (module M00093, complete in this genome):
1) Phosphatidate <=> CDP-diacylglycerol. CTP + Phosphatidate <=> Diphosphate + CDP-diacylglycerol (R01799, EC 2.7.7.41). Catalysed by phosphatidate cytidylyltransferase: cdsA_1 (NCTC12151_00721), cdsA_2 (NCTC12151_02260).
2) CDP-diacylglycerol <=> Phosphatidylserine. CDP-diacylglycerol + L-Serine <=> CMP + Phosphatidylserine (R01800, EC 2.7.8.8). Catalysed by CDP-diacylglycerol---serine O-phosphatidyltransferase: pssA (NCTC12151_00837).
3) Phosphatidylserine <=> Phosphatidylethanolamine. Phosphatidylserine <=> Phosphatidylethanolamine + CO2 (R02055, EC 4.1.1.65). Catalysed by phosphatidylserine decarboxylase: psd (NCTC12151_03142).

Arginine biosynthesis, ornithine => arginine (module M00844, complete in this genome):
1) Carbamoyl phosphate + L-Ornithine <=> L-Citrulline. Carbamoyl phosphate + L-Ornithine <=> Orthophosphate + L-Citrulline (R01398, EC 2.1.3.3). Catalysed by ornithine carbamoyltransferase: argI (NCTC12151_00827).
2) L-Citrulline + L-Aspartate <=> N-(L-Arginino)succinate. ATP + L-Citrulline + L-Aspartate <=> AMP + Diphosphate + N-(L-Arginino)succinate (R01954, EC 6.3.4.5). Catalysed by argininosuccinate synthase: argG (NCTC12151_03400).
3) N-(L-Arginino)succinate <=> L-Arginine + Fumarate. N-(L-Arginino)succinate <=> Fumarate + L-Arginine (R01086, EC 4.3.2.1). Catalysed by argininosuccinate lyase: argH_1 (NCTC12151_00118), argH_2 (NCTC12151_00601), argH_3 (NCTC12151_02109).

Cysteine biosynthesis, serine => cysteine (module M00021, complete in this genome):
1) L-Serine <=> O-Acetyl-L-serine. L-Serine + Acetyl-CoA <=> O-Acetyl-L-serine + CoA (R00586, EC 2.3.1.30). Catalysed by serine O-acetyltransferase: cysE (NCTC12151_00152).
2) O-Acetyl-L-serine + Hydrogen sulfide <=> L-Cysteine. O-Acetyl-L-serine + Hydrogen sulfide <=> L-Cysteine + Acetate (R00897, EC 2.5.1.47). Catalysed by cysteine synthase: cysK_1 (NCTC12151_01022), cysK_2 (NCTC12151_01163).

Glutathione biosynthesis, glutamate => glutathione (module M00118, complete in this genome):
1) L-Glutamate <=> gamma-L-Glutamyl-L-cysteine. ATP + L-Glutamate + L-Cysteine <=> ADP + Orthophosphate + gamma-L-Glutamyl-L-cysteine (R00894, EC 6.3.2.2). Catalysed by glutamate---cysteine ligase: gshA (NCTC12151_01058).
2) gamma-L-Glutamyl-L-cysteine <=> Glutathione. ATP + gamma-L-Glutamyl-L-cysteine + Glycine <=> ADP + Orthophosphate + Glutathione (R00497, EC 6.3.2.3). Catalysed by glutathione synthase: gshB (NCTC12151_00523).

Phosphate acetyltransferase-acetate kinase pathway, acetyl-CoA => acetate (module M00579, complete in this genome):
1) Acetyl-CoA <=> Acetyl phosphate. Acetyl-CoA + Orthophosphate <=> CoA + Acetyl phosphate (R00230, EC 2.3.1.8). Catalysed by phosphate acetyltransferase: pta (NCTC12151_02314).
2) Acetyl phosphate <=> Acetate. ATP + Acetate <=> ADP + Acetyl phosphate (R00315, EC 2.7.2.1). Catalysed by acetate kinase: ackA (NCTC12151_02313).

Glycogen degradation, glycogen => glucose-6P (module M00855, complete in this genome):
1) Starch <=> D-Glucose 1-phosphate. Starch + Orthophosphate <=> Amylose + D-Glucose 1-phosphate (R02111, EC 2.4.1.1). Catalysed by glycogen phosphorylase: malP (NCTC12151_02118); 4-alpha-glucanotransferase: malQ (NCTC12151_02119); glycogen debranching enzyme: glgX (NCTC12151_02115).
2) D-Glucose 1-phosphate <=> D-Glucose 6-phosphate (R08639, EC 5.4.2.2). Catalysed by phosphoglucomutase: pgm (NCTC12151_02203).

UDP-ManNAcA biosynthesis, UDP-GlcNAc => UDP-ManNAcA (module M01014, complete in this genome):
1) UDP-N-acetyl-alpha-D-glucosamine <=> UDP-N-acetyl-D-mannosamine (R00420, EC 5.1.3.14). Catalysed by UDP-N-acetylglucosamine 2-epimerase (non-hydrolysing): wecB (NCTC12151_03591).
2) UDP-N-acetyl-D-mannosamine <=> UDP-N-acetyl-D-mannosaminouronate. UDP-N-acetyl-D-mannosamine + 2 NAD+ + H2O <=> UDP-N-acetyl-D-mannosaminouronate + 2 NADH + 2 H+ (R03317, EC 1.1.1.336). Catalysed by UDP-N-acetyl-D-mannosaminuronic acid dehydrogenase: ywqF (NCTC12151_03590).

Reductive pentose phosphate cycle (Calvin cycle) (module M00165, partly present):
1) CO2 + D-Ribulose 1,5-bisphosphate <=> 3-Phospho-D-glycerate. Reaction R00024. No gene is listed for this step.
2) 3-Phospho-D-glycerate <=> 3-Phospho-D-glyceroyl phosphate. Reaction R01512 (pgk), as in step 4 of module M00003.
3) 3-Phospho-D-glyceroyl phosphate <=> D-Glyceraldehyde 3-phosphate. Reaction R01061 (gapA), as in step 5 of module M00003.
4) D-Glyceraldehyde 3-phosphate <=> Glycerone phosphate. Reaction R01015 (tpiA_1), as in step 6 of module M00003.
5) D-Glyceraldehyde 3-phosphate + Glycerone phosphate <=> D-Fructose 1,6-bisphosphate. Reaction R01068 (fbaA, kbaY), as in step 7 of module M00003.
6) D-Fructose 1,6-bisphosphate <=> D-Fructose 6-phosphate. Reaction R00762 (glpX, fbp), as in step 8 of module M00003.
7) D-Fructose 6-phosphate + D-Glyceraldehyde 3-phosphate <=> D-Erythrose 4-phosphate + D-Xylulose 5-phosphate. Reaction R01067 (tktB, dxs_1, tktA_1, tktA_2), as in step 8 of module M00004.
8) D-Erythrose 4-phosphate + Glycerone phosphate <=> Sedoheptulose 1,7-bisphosphate. Sedoheptulose 1,7-bisphosphate <=> Glycerone phosphate + D-Erythrose 4-phosphate (R01829, EC 4.1.2.13). Catalysed by fructose-bisphosphate aldolase, class II: fbaA, kbaY.
9) From the product of step 7: D-Erythrose 4-phosphate + D-Fructose 6-phosphate <=> Sedoheptulose 7-phosphate + D-Glyceraldehyde 3-phosphate. Reaction R08575 (talB, talA), as in step 7 of module M00004.
10) From the product of step 8: Sedoheptulose 1,7-bisphosphate <=> Sedoheptulose 7-phosphate. Reaction R01845. No gene is listed for this step.
11) Sedoheptulose 7-phosphate + D-Glyceraldehyde 3-phosphate <=> D-Ribose 5-phosphate + D-Xylulose 5-phosphate. Reaction R01641 (tktB, dxs_1, tktA_1, tktA_2), as in step 6 of module M00004.
12) D-Ribose 5-phosphate <=> D-Ribulose 5-phosphate. Reaction R01056 (rpiA_2, rpiB), as in step 5 of module M00004.
13) From the product of step 11: D-Xylulose 5-phosphate <=> D-Ribulose 5-phosphate. Reaction R01529 (rpe), as in step 4 of module M00004.
14) D-Ribulose 5-phosphate <=> D-Ribulose 1,5-bisphosphate. ATP + D-Ribulose 5-phosphate <=> ADP + D-Ribulose 1,5-bisphosphate (R01523, EC 2.7.1.19). Catalysed by phosphoribulokinase: cfxP (NCTC12151_00333).

Reductive citrate cycle (Arnon-Buchanan cycle) (module M00173, partly present):
1) Acetyl-CoA <=> Pyruvate. Reaction R01196 (porA), as in the alternative to steps 1-3 of module M00307. Alternatively: Reaction R10866 (porA), as in the alternative to steps 1-3 of module M00307.
2) Pyruvate <=> Phosphoenolpyruvate. ATP + Pyruvate + H2O <=> AMP + Phosphoenolpyruvate + Orthophosphate (R00199, EC 2.7.9.2). Catalysed by pyruvate, water dikinase: ppsA (NCTC12151_01722).
3) Phosphoenolpyruvate <=> Oxaloacetate. Orthophosphate + Oxaloacetate <=> H2O + Phosphoenolpyruvate + CO2 (R00345, EC 4.1.1.31). Catalysed by phosphoenolpyruvate carboxylase: ppc (NCTC12151_00114).
4) Oxaloacetate <=> (S)-Malate. Reaction R00342 (mdh), as in step 10 of module M00009.
5) (S)-Malate <=> Fumarate. Reaction R01082 (fumA, ttdA_1, fumC_2), as in step 9 of module M00009.
6) Fumarate <=> Succinate. Reaction R02164 (frdA_2, frdA_3, frdB_1, frdB_2, frdC_1, frdC_2, frdD_1, frdD_2), as in step 8 of module M00009.
7) Succinate <=> Succinyl-CoA. Reaction R00405 (sucD, sucC), as in step 7 of module M00009.
8) Succinyl-CoA <=> 2-Oxoglutarate. Reaction R01197. No gene is listed for this step.
9) 2-Oxoglutarate <=> Isocitrate. Reaction R00267 (icd), as in step 3 of module M00009.
10) Isocitrate <=> cis-Aconitate. Reaction R01900 (acnB, acnA_1, acnA_2), as in step 2 of module M00009.
11) cis-Aconitate <=> Citrate. Reaction R01325 (acnB, acnA_1, acnA_2), as in step 2 of module M00009.
12) Citrate <=> (3S)-Citryl-CoA. Reaction R01322. No gene is listed for this step.
13) (3S)-Citryl-CoA <=> Oxaloacetate + Acetyl-CoA. Reaction R00354. No gene is listed for this step.

Glycolysis (Embden-Meyerhof pathway), glucose => pyruvate (module M00001, partly present):
1) alpha-D-Glucose <=> alpha-D-Glucose 6-phosphate. Reaction R01786 or R02189 or R09085. No gene is listed for this step.
2) alpha-D-Glucose 6-phosphate <=> D-Fructose 6-phosphate. Reaction R13199 (pgi), as in step 9 of module M00004.
3) D-Fructose 6-phosphate <=> D-Fructose 1,6-bisphosphate. ATP + D-Fructose 6-phosphate <=> ADP + D-Fructose 1,6-bisphosphate (R00756, EC 2.7.1.11). Catalysed by 6-phosphofructokinase 1: pfkA (NCTC12151_00158).
4) D-Fructose 1,6-bisphosphate <=> Glycerone phosphate + D-Glyceraldehyde 3-phosphate. Reaction R01068 (fbaA, kbaY), as in step 7 of module M00003.
5) Glycerone phosphate <=> D-Glyceraldehyde 3-phosphate. Reaction R01015 (tpiA_1), as in step 6 of module M00003.
6) D-Glyceraldehyde 3-phosphate <=> 3-Phospho-D-glyceroyl phosphate. Reaction R01061 (gapA), as in step 5 of module M00003.
7) 3-Phospho-D-glyceroyl phosphate <=> 3-Phospho-D-glycerate. Reaction R01512 (pgk), as in step 4 of module M00003.
8) 3-Phospho-D-glycerate <=> 2-Phospho-D-glycerate. Reaction R01518 (gpmA, gpmI, cobC_2), as in step 3 of module M00003.
9) 2-Phospho-D-glycerate <=> Phosphoenolpyruvate. Reaction R00658 (eno), as in step 2 of module M00003.
10) Phosphoenolpyruvate <=> Pyruvate. ATP + Pyruvate <=> ADP + Phosphoenolpyruvate (R00200, EC 2.7.1.40). Catalysed by pyruvate kinase: pykF (NCTC12151_01860), pykA (NCTC12151_01983).

Pimeloyl-ACP biosynthesis, BioC-BioH pathway, malonyl-ACP => pimeloyl-ACP (module M00572, partly present):
1) Malonyl-[acyl-carrier protein] <=> Malonyl-[acp] methyl ester. Reaction R09543. No gene is listed for this step.
2) Malonyl-[acp] methyl ester <=> 3-Ketoglutaryl-[acp] methyl ester. Malonyl-[acp] methyl ester + Malonyl-[acyl-carrier protein] <=> 3-Ketoglutaryl-[acp] methyl ester + CO2 + Acyl-carrier protein (R10115, EC 2.3.1.179, 2.3.1.41). Catalysed by 3-oxoacyl-[acyl-carrier-protein] synthase I: fabB, fabF_3; 3-oxoacyl-[acyl-carrier-protein] synthase II: fabF_1, fabF_2.
3) 3-Ketoglutaryl-[acp] methyl ester <=> 3-Hydroxyglutaryl-[acp] methyl ester. 3-Ketoglutaryl-[acp] methyl ester + NADPH + H+ <=> 3-Hydroxyglutaryl-[acp] methyl ester + NADP+ (R10116, EC 1.1.1.100). Catalysed by 3-oxoacyl-[acyl-carrier protein] reductase: fabG_3, fabG_4, fabG_5, fabG_8.
4) 3-Hydroxyglutaryl-[acp] methyl ester <=> Enoylglutaryl-[acp] methyl ester. 3-Hydroxyglutaryl-[acp] methyl ester <=> Enoylglutaryl-[acp] methyl ester + H2O (R10117, EC 4.2.1.59). Catalysed by 3-hydroxyacyl-[acyl-carrier-protein] dehydratase: fabZ_1.
5) Enoylglutaryl-[acp] methyl ester <=> Glutaryl-[acp] methyl ester. Enoylglutaryl-[acp] methyl ester + NADPH + H+ <=> Glutaryl-[acp] methyl ester + NADP+ (R10118, EC 1.3.1.10). Catalysed by enoyl-[acyl-carrier protein] reductase I: fabI.
6) Glutaryl-[acp] methyl ester <=> 3-Ketopimeloyl-[acp] methyl ester. Glutaryl-[acp] methyl ester + Malonyl-[acyl-carrier protein] <=> 3-Ketopimeloyl-[acp] methyl ester + CO2 + Acyl-carrier protein (R10119, EC 2.3.1.179, 2.3.1.41). Catalysed by 3-oxoacyl-[acyl-carrier-protein] synthase I: fabB, fabF_3; 3-oxoacyl-[acyl-carrier-protein] synthase II: fabF_1, fabF_2.
7) 3-Ketopimeloyl-[acp] methyl ester <=> 3-Hydroxypimeloyl-[acp] methyl ester. 3-Ketopimeloyl-[acp] methyl ester + NADPH + H+ <=> 3-Hydroxypimeloyl-[acp] methyl ester + NADP+ (R10120, EC 1.1.1.100). Catalysed by 3-oxoacyl-[acyl-carrier protein] reductase: fabG_3, fabG_4, fabG_5, fabG_8.
8) 3-Hydroxypimeloyl-[acp] methyl ester <=> Enoylpimeloyl-[acp] methyl ester. 3-Hydroxypimeloyl-[acp] methyl ester <=> Enoylpimeloyl-[acp] methyl ester + H2O (R10121, EC 4.2.1.59). Catalysed by 3-hydroxyacyl-[acyl-carrier-protein] dehydratase: fabZ_1.
9) Enoylpimeloyl-[acp] methyl ester <=> Pimeloyl-[acyl-carrier protein] methyl ester. Enoylpimeloyl-[acp] methyl ester + NADPH + H+ <=> Pimeloyl-[acyl-carrier protein] methyl ester + NADP+ (R10122, EC 1.3.1.10). Catalysed by enoyl-[acyl-carrier protein] reductase I: fabI.
10) Pimeloyl-[acyl-carrier protein] methyl ester <=> Pimeloyl-[acyl-carrier protein]. Pimeloyl-[acyl-carrier protein] methyl ester + H2O <=> Pimeloyl-[acyl-carrier protein] + Methanol (R09725, EC 3.1.1.85). Catalysed by pimeloyl-[acyl-carrier protein] methyl ester esterase: bioH (NCTC12151_00237).

Cobalamin biosynthesis, cobyrinate a,c-diamide => cobalamin (module M00122, partly present):
1) Cob(II)yrinate a,c diamide <=> Adenosyl cobyrinate a,c diamide. 2 ATP + 2 Cob(II)yrinate a,c diamide + [Reduced NADPH---hemoprotein reductase] <=> 2 Triphosphate + 2 Adenosyl cobyrinate a,c diamide + [Oxidized NADPH---hemoprotein reductase] (R12184, EC 2.5.1.17). Catalysed by cob(I)alamin adenosyltransferase: btuR (NCTC12151_01601).
2) Adenosyl cobyrinate a,c diamide <=> Adenosyl cobyrinate hexaamide. Adenosyl cobyrinate a,c diamide + 4 L-Glutamine + 4 ATP + 4 H2O <=> Adenosyl cobyrinate hexaamide + 4 L-Glutamate + 4 Orthophosphate + 4 ADP (R05225, EC 6.3.5.10). Catalysed by adenosylcobyric acid synthase: cobQ (NCTC12151_01593).
3) Adenosyl cobyrinate hexaamide <=> Adenosyl cobinamide. Reaction R07302. No gene is listed for this step.
4) Adenosyl cobinamide <=> Adenosyl cobinamide phosphate. Adenosyl cobinamide + ATP <=> Adenosyl cobinamide phosphate + ADP (R05221, EC 2.7.1.156). Catalysed by adenosylcobinamide kinase / adenosylcobinamide-phosphate guanylyltransferase: cobU (NCTC12151_01594). Alternatively: Adenosyl cobinamide + GTP <=> Adenosyl cobinamide phosphate + GDP (R06558, EC 2.7.1.156). Catalysed by adenosylcobinamide kinase / adenosylcobinamide-phosphate guanylyltransferase: cobU.
5) Adenosyl cobinamide phosphate <=> Adenosine-GDP-cobinamide. Adenosyl cobinamide phosphate + GTP <=> Adenosine-GDP-cobinamide + Diphosphate (R05222, EC 2.7.7.62). Catalysed by adenosylcobinamide kinase / adenosylcobinamide-phosphate guanylyltransferase: cobU.
6) New starting compound: Dimethylbenzimidazole <=> N1-(5-Phospho-alpha-D-ribosyl)-5,6-dimethylbenzimidazole. Nicotinate D-ribonucleotide + Dimethylbenzimidazole <=> Nicotinate + N1-(5-Phospho-alpha-D-ribosyl)-5,6-dimethylbenzimidazole + H+ (R04148, EC 2.4.2.21). Catalysed by nicotinate-nucleotide--dimethylbenzimidazole phosphoribosyltransferase: cobT (NCTC12151_01597).
7) N1-(5-Phospho-alpha-D-ribosyl)-5,6-dimethylbenzimidazole <=> alpha-Ribazole. N1-(5-Phospho-alpha-D-ribosyl)-5,6-dimethylbenzimidazole + H2O <=> alpha-Ribazole + Orthophosphate (R04594, EC 3.1.3.73). Catalysed by alpha-ribazole phosphatase: cobC_1 (NCTC12151_01596).
8) Adenosine-GDP-cobinamide + alpha-Ribazole <=> Cobamide coenzyme. Cobamide coenzyme + GMP <=> Adenosine-GDP-cobinamide + alpha-Ribazole (R05223, EC 2.7.8.26). Catalysed by adenosylcobinamide-GDP ribazoletransferase: NCTC12151_01595.

C5 isoprenoid biosynthesis, non-mevalonate pathway (module M00096, partly present):
1) D-Glyceraldehyde 3-phosphate + Pyruvate <=> 1-Deoxy-D-xylulose 5-phosphate. Pyruvate + D-Glyceraldehyde 3-phosphate <=> 1-Deoxy-D-xylulose 5-phosphate + CO2 (R05636, EC 2.2.1.7). Catalysed by 1-deoxy-D-xylulose-5-phosphate synthase: dxs_2 (NCTC12151_02361).
2) 1-Deoxy-D-xylulose 5-phosphate <=> 2-C-Methyl-D-erythritol 4-phosphate. 2-C-Methyl-D-erythritol 4-phosphate + NADP+ <=> 1-Deoxy-D-xylulose 5-phosphate + NADPH + H+ (R05688, EC 1.1.1.267). Catalysed by 1-deoxy-D-xylulose-5-phosphate reductoisomerase: dxr (NCTC12151_00719).
3) 2-C-Methyl-D-erythritol 4-phosphate <=> 4-(Cytidine 5'-diphospho)-2-C-methyl-D-erythritol. 2-C-Methyl-D-erythritol 4-phosphate + CTP <=> 4-(Cytidine 5'-diphospho)-2-C-methyl-D-erythritol + Diphosphate (R05633, EC 2.7.7.60). Catalysed by 2-C-methyl-D-erythritol 4-phosphate cytidylyltransferase: ispD (NCTC12151_01111).
4) 4-(Cytidine 5'-diphospho)-2-C-methyl-D-erythritol <=> 2-Phospho-4-(cytidine 5'-diphospho)-2-C-methyl-D-erythritol. 4-(Cytidine 5'-diphospho)-2-C-methyl-D-erythritol + ATP <=> 2-Phospho-4-(cytidine 5'-diphospho)-2-C-methyl-D-erythritol + ADP (R05634, EC 2.7.1.148). Catalysed by 4-diphosphocytidyl-2-C-methyl-D-erythritol kinase: ispE (NCTC12151_02042).
5) 2-Phospho-4-(cytidine 5'-diphospho)-2-C-methyl-D-erythritol <=> 2-C-Methyl-D-erythritol 2,4-cyclodiphosphate. 2-Phospho-4-(cytidine 5'-diphospho)-2-C-methyl-D-erythritol <=> 2-C-Methyl-D-erythritol 2,4-cyclodiphosphate + CMP (R05637, EC 4.6.1.12). Catalysed by 2-C-methyl-D-erythritol 2,4-cyclodiphosphate synthase: ispF (NCTC12151_01112).
6) 2-C-Methyl-D-erythritol 2,4-cyclodiphosphate <=> 1-Hydroxy-2-methyl-2-butenyl 4-diphosphate. 2-C-Methyl-D-erythritol 2,4-cyclodiphosphate + 2 Reduced ferredoxin <=> 1-Hydroxy-2-methyl-2-butenyl 4-diphosphate + H2O + 2 Oxidized ferredoxin (R08689, EC 1.17.7.1). Catalysed by (E)-4-hydroxy-3-methylbut-2-enyl-diphosphate synthase: ispG (NCTC12151_00883). Alternatively: 1-Hydroxy-2-methyl-2-butenyl 4-diphosphate + H2O + Oxidized flavodoxin <=> 2-C-Methyl-D-erythritol 2,4-cyclodiphosphate + Reduced flavodoxin (R10859, EC 1.17.7.3). Catalysed by (E)-4-hydroxy-3-methylbut-2-enyl-diphosphate synthase: ispG.
